One subsystem of AGORA2 Acinetobacter lwoffii CIP 70 31, a genome-scale metabolic model of Acinetobacter lwoffii CIP 70 31, version 2.01: 4 reactions and 12 genes.

1. Retinol Dehydrogenase (All-Trans), EC 1.1.1.1, 1.1.1.105
   NAD+ + All-trans-Retinol <=> H+ + NADH + All-trans-Retinal  (cytosol)
   Genes: WP_004278811.1 or F924_RS15830 or WP_004281843.1 or F924_RS02370 or PYW33_RS03875 or F924_RS10535 or F924_RS07840 or WP_004281959.1 or PYW33_RS15375

2. Retinol Isomerase (11-Cis), EC 5.2.1.7
   All-trans-Retinol <=> 11-cis-retinol  (cytosol)
   Genes: tpiA

3. Long-Chain-Alcohol O-Fatty-Acyltransferase, EC 2.3.1.75, 2.3.1.76, 2.3.1.135
   Palmitoyl-CoA (n-C16:0CoA) + 11-cis-retinol <=> 11-Cis-Retinyl-Palmitate + CoA  (cytosol)
   Genes: F924_RS06770 or WP_005103170.1

4. Acyl-CoA:retinol O-acyltransferase
   Acyl coenzyme A + All-trans-Retinol <=> Retinyl Ester + CoA + H+  (cytosol)
   Genes: WP_005103170.1 or F924_RS06770

Subsystem: Vitamin A metabolism